One subsystem of 37923.24 (emmamglass/ProbioticsAndWomensHealth), a genome-scale metabolic model of Rothia kristinae: 15 reactions and 12 genes.
The model file names no subsystems; reactions are grouped by the subsystem or pathway that their identifiers have in BiGG, VMH, KEGG or MetaCyc, so a group may be only a fragment of its pathway.
The model names genes by KEGG entries, such as rter:IDM49_00980. These are probably homologs, not this organism's own genes.

1. (S)-3-Hydroxyisobutyryl-CoA hydro-lyase, EC 4.2.1.17
   Methacrylyl-CoA + H2O <-> (S)-3-Hydroxyisobutyryl-CoA  (cytosol)
   Genes: rter:IDM49_00980 or aul:DCC27_005750 or dex:HWD60_13890 or wch:wcw_1274

2. Enoyl-Coa Hydratase, 3-Hydroxyisovaleryl-Coa Forming, EC 4.2.1.17
   Dimethylacryloyl-CoA + H2O <-> 3-Hydroxyisovaleryl-CoA  (cytosol)
   Genes: rter:IDM49_00980 or aul:DCC27_005750 or dex:HWD60_13890 or wch:wcw_1274

3. Unsaturated Acyl-Coa Hydratase, EC 4.2.1.17
   2-methyl-3-hydroxy-butyryl-CoA <-> Tiglyl-CoA + H2O  (cytosol)
   Genes: rter:IDM49_00980 or aul:DCC27_005750 or dex:HWD60_13890 or wch:wcw_1274

4. Propionyl-Coa Carboxylase, EC 6.4.1.3
   H2CO3 + ATP + Propionyl-CoA -> D-methylmalonyl-CoA + ADP + Phosphate + H+  (cytosol)
   Genes: rmu:RMDY18_15360 or kfv:AS188_04520 or rmu:RMDY18_15480

5. 3-Hydroxy-2-methylpropanoate:NAD+ oxidoreductase, EC 1.1.1.31, 1.1.1.35
   (2R)-3-hydroxy-2-methylpropanoate + NAD <-> (2S)-2-methyl-3-oxopropanoate + NADH + H+  (cytosol)
   Genes: slau:SLA_6496 or wch:wcw_1274

6. L-3-Amino-isobutanoate:2-oxoglutarate aminotransferase, EC 2.6.1.22
   L-3-Amino-isobutyrate + 2-Oxoglutarate <-> 3-Oxo-2-methylpropanoate + L-Glutamate  (cytosol)
   Genes: rdn:HMPREF0733_11936

7. Valine Transaminase, EC 2.6.1.42, 2.6.1.6
   L-Valine + 2-Oxoglutarate <-> 3-Methyl-2-oxobutanoate + L-Glutamate  (cytosol)
   Genes: raj:RA11412_1551

8. Isoleucine Transaminase, EC 2.6.1.42
   L-Isoleucine + 2-Oxoglutarate <-> 3MOP + L-Glutamate  (cytosol)
   Genes: raj:RA11412_1551

9. BRANCHED-CHAINAMINOTRANSFERLEU-RXN, EC 2.6.1.42, 2.6.1.6, 2.6.1.67
   L-Leucine + 2-Oxoglutarate <-> 4MOP + L-Glutamate  (cytosol)
   Genes: raj:RA11412_1551

10. 3-methyl-2-oxobutanoate dehydrogenase, 4-Methyl-2-oxopentanoate transforming, EC 1.2.4.4
   TPP + H+ + 4MOP <-> 3-Methyl-1-hydroxybutyl-TPP + CO2  (cytosol)
   Genes: sta:STHERM_c19760

11. 3-methyl-2-oxobutanoate dehydrogenase, 3-Methyl-2-oxopentanoate transforming, EC 1.2.4.4
   TPP + H+ + 3MOP <-> 2-Methyl-1-hydroxybutyl-TPP + CO2  (cytosol)
   Genes: sta:STHERM_c19760

12. 3-methyl-2-oxobutanoate dehydrogenase, EC 1.2.4.4
   TPP + H+ + 3-Methyl-2-oxobutanoate <-> CO2 + 2-Methyl-1-hydroxypropyl-TPP  (cytosol)
   Genes: sta:STHERM_c19760

13. 3-methyl-2-oxobutanoate dehydrogenase, 2-Methyl-1-hydroxypropyl-ThPP transforming, EC 1.2.4.4
   2-Methyl-1-hydroxypropyl-TPP + Lipoamide <-> TPP + S-(2-Methylpropionyl)-dihydrolipoamide  (cytosol)
   Genes: sta:STHERM_c19760

14. (S)-Methylmalonate semialdehyde:NAD+ oxidoreductase, EC 1.2.1.3
   H2O + NAD + 3-Oxo-2-methylpropanoate <-> Methylmalonate + NADH + 2 H+  (cytosol)
   Genes: bme:BMEII0141

15. (2S,3S)-3-hydroxy-2-methylbutanoyl-CoA:NAD+ oxidoreductase, EC 1.1.1.178, 1.1.1.35
   NAD + 2-methyl-3-hydroxy-butyryl-CoA <-> 2-Methylacetoacetyl-CoA + NADH + H+  (cytosol)
   Genes: wch:wcw_1274

Subsystem: Valine, leucine and isoleucine degradation